A KEGG organism pathway
Organism: Bifidobacterium longum subsp. infantis 157F (Prokaryotes > Bacteria > Actinomycetota > Bifidobacterium)
Projected from a reference pathway through KEGG orthologs, so not all of it need apply to this organism.

## Reactions
* Digalactosylceramide => Galactosylceramide. Digalactosylceramide + H2O <=> Galactosylceramide + D-Galactose (R04019, EC 3.2.1.22). Catalysed by alpha-galactosidase: BLIF_1941.
* Lactosylceramide => Glucosylceramide. Lactosylceramide + H2O <=> Glucosylceramide + D-Galactose (R03355, EC 3.2.1.23). Catalysed by beta-galactosidase: BLIF_0659, BLIF_1533.
* alpha-D-Galactosyl-(1->4)-beta-D-galactosyl-(1->4)-beta-D-glucosyl-(1<->1)-ceramide => Lactosylceramide. alpha-D-Galactosyl-(1->4)-beta-D-galactosyl-(1->4)-beta-D-glucosyl-(1<->1)-ceramide + H2O <=> D-Galactose + Lactosylceramide (R03618, EC 3.2.1.22). Catalysed by alpha-galactosidase: BLIF_1941.

The pathway described above: Sphingolipid metabolism - Bifidobacterium longum subsp. infantis 157F
KEGG pathway blf00600
Class: Metabolism > Lipid metabolism
